Path2Models BMID000000140675: Starch and sucrose metabolism
Organism: Bacillus anthracis str. Ames
22 reactions and 20 genes.
The model assigns no subsystems; reactions are grouped by the KEGG pathway of their KEGG reaction, so a group may be only a fragment of its pathway. Arrows are two-way because the pipeline did not curate directions.

1. alpha-D-Glucose 6-phosphate ketol-isomerase, EC 5.3.1.9
   beta-D-fructofuranose 6-phosphate(2-) ⇌ alpha-D-glucose 6-phosphate(2-)  (intracellular)
   Genes: BA_5130

2. alpha-D-Glucose 1-phosphate 1,6-phosphomutase, EC 5.4.2.10, 5.4.2.2, 5.4.2.5, 5.4.2.6, 5.4.2.8
   alpha-D-glucose 6-phosphate(2-) ⇌ alpha-D-glucose 1-phosphate(2-)  (intracellular)
   Genes: BA_5153

3. UTP:alpha-D-glucose-1-phosphate uridylyltransferase, EC 2.7.7.9
   H(+) + diphosphate(3-) + UDP-D-glucose(2-) ⇌ H(+) + UTP (3-) + alpha-D-glucose 1-phosphate(2-)  (intracellular)
   Genes: BA_5152

4. ATP:alpha-D-glucose-1-phosphate adenylyltransferase, EC 2.7.7.27
   H(+) + ATP + alpha-D-glucose 1-phosphate(2-) ⇌ diphosphate(3-) + ADP-D-glucose  (intracellular)
   Genes: BA_5121 or BA_5122

5. ADP-glucose:1,4-alpha-D-glucan 4-alpha-D-glucosyltransferase, EC 2.4.1.21
   linear maltodextrin + ADP ⇌ ADP-D-glucose + linear maltodextrin  (intracellular)
   Genes: BA_5120

6. 1,4-alpha-D-Glucan:1,4-alpha-D-glucan 6-alpha-D-(1,4-alpha-D-glucano)-transferase, EC 2.4.1.18
   linear maltodextrin ⇌ starch  (intracellular)
   Genes: BA_5123

7. 1,4-alpha-D-Glucan glucanohydrolase, EC 3.2.1.1
   starch ⇌ starch + H2O  (intracellular)
   Genes: BA_3551

8. 1,4-alpha-D-Glucan:orthophosphate alpha-D-glucosyltransferase, EC 2.4.1.1
   linear maltodextrin + alpha-D-glucose 1-phosphate(2-) ⇌ starch + phosphate  (intracellular)
   Genes: BA_5119

9. 1,4-alpha-D-Glucan glucohydrolase, EC 3.2.1.10, 3.2.1.3
   starch + H2O ⇌ starch + alpha-D-glucose  (intracellular)
   Genes: BA_4231

10. ATP:alpha-D-glucose 6-phosphotransferase, EC 2.7.1.1, 2.7.1.2
   H(+) + alpha-D-glucose 6-phosphate(2-) + ADP ⇌ ATP + alpha-D-glucose  (intracellular)
   Genes: BA_4487

11. sucrose alpha-glucohydrolase, EC 3.2.1.20, 3.2.1.21, 3.2.1.22, 3.2.1.26, 3.2.1.48
   sucrose + H2O ⇌ beta-D-fructofuranose + alpha-D-glucose  (intracellular)
   Genes: BA_0371 or BA_0753

12. maltose glucohydrolase, EC 3.2.1.20
   maltose + H2O ⇌ 2 alpha-D-glucose  (intracellular)
   Genes: BA_0371

13. Isomaltose 6-alpha-D-glucanohydrolase, EC 3.2.1.10, 3.2.1.21
   H2O + isomaltose ⇌ D-glucopyranose + alpha-D-glucose  (intracellular)
   Genes: BA_4231

14. alpha-D-Glucose 6-phosphate phosphohydrolase, EC 3.1.3.9
   H2O + alpha-D-glucose 6-phosphate(2-) ⇌ phosphate + alpha-D-glucose  (intracellular)
   Genes: BA_4487

15. alpha,alpha-Trehalose-6-phosphate phosphoglucohydrolase, EC 3.2.1.122, 3.2.1.93
   H2O + alpha,alpha-trehalose 6-phosphate(2-) ⇌ D-glucopyranose + beta-D-glucose 6-phosphate(2-)  (intracellular)
   Genes: BA_0632

16. 1,4-alpha-D-Glucan:1,4-alpha-D-glucan 4-alpha-D-glycosyltransferase, EC 2.4.1.25
   maltose ⇌ D-glucopyranose + linear maltodextrin  (intracellular)
   Genes: BA_0371

17. ATP:D-fructose 6-phosphotransferase, EC 2.7.1.1, 2.7.1.4
   H(+) + ADP + beta-D-fructofuranose 6-phosphate(2-) ⇌ beta-D-fructofuranose + ATP  (intracellular)
   Genes: BA_0752

18. Sucrose 6-phosphate fructohydrolase, EC 3.2.1.26, 3.2.1.-
   H2O + Sucrose 6-phosphate ⇌ beta-D-fructofuranose + alpha-D-glucose 6-phosphate(2-)  (intracellular)
   Genes: BA_0753

19. UDP-glucose:NAD+ 6-oxidoreductase, EC 1.1.1.22
   H2O + UDP-D-glucose(2-) + 2 NAD(+) ⇌ 3 H(+) + 2 NADH(2-) + UDP-alpha-D-glucuronate(3-)  (intracellular)
   Genes: BA_5434

20. protein-Npi-phospho-L-histidine:sugar phosphotransferase, EC 2.7.1.69
   2 H(+) + Sucrose 6-phosphate + Protein histidine ⇌ sucrose + Protein N(pi)-phospho-L-histidine  (intracellular)
   Genes: BA_0754 or BA_0823

21. R02780, EC 2.7.1.69
   2 H(+) + alpha,alpha-trehalose 6-phosphate(2-) + Protein histidine ⇌ alpha,alpha-trehalose + Protein N(pi)-phospho-L-histidine  (intracellular)
   Genes: BA_0631 or BA_5563

22. Protein-N(pai)-phosphohistidine:sugar N(pai)-phosphotransferase, EC 2.7.1.69
   2 H(+) + maltose 6'-phosphate(2-) + Protein histidine ⇌ maltose + Protein N(pi)-phospho-L-histidine  (intracellular)
   Genes: BA_5563